modelKMX_EST (edkerk/pcSecYeastSpecies): Reactions with no subsystem (part 9 of 107)
Organism: an organism or community that the file does not name
17129 reactions and 738 genes.

reaction | equation | compartment | EC | gene rule | PMID
2 ATP[c]+bicarbonate[c]+ammonium[c]<=> 2 ADP[c]+carbamoyl phosphate[c]+phosphate[c] | 2 ATP + bicarbonate + ammonium -> 2 H+ + 2 ADP + phosphate + carbamoyl phosphate | cytoplasm | - | KLMA_60286 | -
2 ATP[c]+bicarbonate[c]+ammonium[c]<=> 2 ADP[c]+carbamoyl phosphate[c]+phosphate[c] | 2 H+ + 2 ADP + phosphate + carbamoyl phosphate -> 2 ATP + bicarbonate + ammonium | cytoplasm | - | KLMA_80178 | -
2 ATP[c]+bicarbonate[c]+ammonium[c]<=> 2 ADP[c]+carbamoyl phosphate[c]+phosphate[c] | 2 ATP + bicarbonate + ammonium -> 2 H+ + 2 ADP + phosphate + carbamoyl phosphate | cytoplasm | - | KLMA_80178 | -
2 ATP[c]+bicarbonate[c]+ammonium[c]<=> 2 ADP[c]+carbamoyl phosphate[c]+phosphate[c] | 2 H+ + 2 ADP + phosphate + carbamoyl phosphate -> 2 ATP + bicarbonate + ammonium | cytoplasm | - | KLMA_60037 | -
2 ATP[c]+bicarbonate[c]+ammonium[c]<=> 2 ADP[c]+carbamoyl phosphate[c]+phosphate[c] | 2 ATP + bicarbonate + ammonium -> 2 H+ + 2 ADP + phosphate + carbamoyl phosphate | cytoplasm | - | KLMA_60037 | -
bicarbonate[c]+H+[c]<=>carbon dioxide[c]+H2O[c] | H+ + bicarbonate -> CO2 + H2O | cytoplasm | - | KLMA_80142 | -
threonylcarbamoyladenylate synthase | ATP + bicarbonate + L-threonine -> diphosphate + H2O + TC-AMP | cytoplasm | - | - | -
L-Glutamine amidohydrolase | H2O + L-glutamine -> ammonium + L-glutamate | cytoplasm | - | KLMA_70281 | -
L-Glutamine amidohydrolase | H2O + L-glutamine -> ammonium + L-glutamate | cytoplasm | - | KLMA_60286 | -
L-Glutamine amidohydrolase | H2O + L-glutamine -> ammonium + L-glutamate | cytoplasm | - | KLMA_80178 | -
L-Glutamine amidohydrolase | H2O + L-glutamine -> ammonium + L-glutamate | cytoplasm | - | KLMA_20665 | -
L-Glutamine amidohydrolase | H2O + L-glutamine -> ammonium + L-glutamate | cytoplasm | - | KLMA_60037 | -
Chorismate pyruvate-lyase (amino-accepting) | L-glutamine + chorismate -> H+ + pyruvate + L-glutamate + anthranilate | cytoplasm | - | KLMA_80344 and KLMA_30029 | -
chorismate:L-glutamine aminotransferase | L-glutamine + chorismate -> H+ + L-glutamate + 4-amino-4-deoxychorismate | cytoplasm | - | KLMA_70193 | -
4-amino-4-deoxychorismate pyruvate-lyase | 4-amino-4-deoxychorismate -> pyruvate + 4-aminobenzoate | cytoplasm | - | KLMA_10481 | -
2-amino-4-hydroxy-6-hydroxymethyl-7,8-dihydropteridine:4-aminobenzoate 2-amino-4-hydroxydihydropteridine-6-methenyltransferase | 2-amino-6-(hydroxymethyl)-7,8-dihydropteridin-4-ol + 4-aminobenzoate -> H2O + 7,8-dihydropteroate | cytoplasm | - | KLMA_10126 | -
2-amino-4-hydroxy-6-hydroxymethyl-7,8-dihydropteridine-diphosphate:4-aminobenzoate 2-amino-4-hydroxydihydropteridine-6-methenyltransferase | 4-aminobenzoate + (2-amino-4-hydroxy-7,8-dihydropteridin-6-yl)methyl trihydrogen diphosphate -> diphosphate + 7,8-dihydropteroate | cytoplasm | - | KLMA_10126 | -
Glu-tRNA(Gln):L-glutamine amido-ligase(ADP-forming) | ATP + H2O + L-glutamine + L-glutamyl-tRNA(Gln) -> 2 H+ + ADP + phosphate + L-glutamate + Gln-tRNA(Gln) | cytoplasm | - | KLMA_10493 | -
r_KLMA_10053_peptide_translation | 995 ATP + 1990 H2O + 995 GTP + 43 Val-tRNA(Val) + 38 Ile-tRNA(Ile) + 68 Leu-tRNA(Leu) + 12 Trp-tRNA(Trp) + 12 Met-tRNA(Met) + 7 Cys-tRNA(Cys) + 6 His-tRNA(His) + 21 Tyr-tRNA(Tyr) + 30 Ala-tRNA(Ala) + 16 Asn-tRNA(Asn) + 11 Gln-tRNA(Gln) + 33 Gly-tRNA(Gly) + 23 Lys-tRNA(Lys) + 34 Phe-tRNA(Phe) + 14 Pro-tRNA(Pro) + 48 Ser-tRNA(Ser) + 28 Thr-tRNA(Thr) + 16 Asp-tRNA(Asp) + 16 s_0428 + 21 s_0748 -> 1990 H+ + 995 ADP + 1990 phosphate + 995 GDP + 43 tRNA(Val), cytoplasmic + 38 tRNA(Ile), cytoplasmic + 68 tRNA(Leu), cytoplasmic + 12 tRNA(Trp), cytoplasmic + 12 tRNA(Met), cytoplasmic + 7 tRNA(Cys), cytoplasmic + 6 tRNA(His), cytoplasmic + 21 tRNA(Tyr), cytoplasmic + 30 tRNA(Ala), cytoplasmic + 16 tRNA(Asn), cytoplasmic + 11 tRNA(Gln), cytoplasmic + 33 tRNA(Gly), cytoplasmic + 23 tRNA(Lys), cytoplasmic + 34 tRNA(Phe), cytoplasmic + 14 tRNA(Pro), cytoplasmic + 48 tRNA(Ser), cytoplasmic + 28 tRNA(Thr), cytoplasmic + 16 tRNA(Asp), cytoplasmic + KLMA 10053 peptide + 16 s_1583 + 21 s_1591 | cytoplasm | - | - | -
KLMA_10053 signal peptide recognition | KLMA 10053 peptide -> KLMA 10053 translocate 1 | cytoplasm | - | - | -
KLMA_10053 signal peptide recognition | KLMA 10053 translocate 1 -> KLMA 10053 translocate 2 | cytoplasm | - | - | -
Biding of KLMA_10053-SRPC-SRC to the translocator SEC61C SRCPC and SRC dissociation | 2 H2O + 2 GTP + KLMA 10053 translocate 2 -> H+ + 2 phosphate + 2 GDP + KLMA 10053 translocate 3 | cytoplasm | - | - | -
Biding of KLMA_10053-SRPC-SRC to the translocator SEC61C alternative SRCPC and SRC dissociation | 2 H2O + 2 GTP + KLMA 10053 translocate 2 -> H+ + 2 phosphate + 2 GDP + KLMA 10053 translocate 3 | cytoplasm | - | - | -
glycine:tRNA(Gly) ligase (AMP-forming) | ATP + L-glycine + tRNA(Gly), cytoplasmic -> H+ + AMP + diphosphate + Gly-tRNA(Gly) | cytoplasm | - | KLMA_80312 | -
r_KLMA_10065_peptide_translation | 1607 ATP + 3214 H2O + 1607 GTP + 72 Val-tRNA(Val) + 45 Ile-tRNA(Ile) + 83 Leu-tRNA(Leu) + 3 Trp-tRNA(Trp) + 13 Met-tRNA(Met) + 11 Cys-tRNA(Cys) + 12 His-tRNA(His) + 21 Tyr-tRNA(Tyr) + 63 Ala-tRNA(Ala) + 33 Asn-tRNA(Asn) + 35 Gln-tRNA(Gln) + 52 Gly-tRNA(Gly) + 57 Lys-tRNA(Lys) + 30 Phe-tRNA(Phe) + 35 Pro-tRNA(Pro) + 61 Ser-tRNA(Ser) + 43 Thr-tRNA(Thr) + 46 Asp-tRNA(Asp) + 26 s_0428 + 62 s_0748 -> 3214 H+ + 1607 ADP + 3214 phosphate + 1607 GDP + 72 tRNA(Val), cytoplasmic + 45 tRNA(Ile), cytoplasmic + 83 tRNA(Leu), cytoplasmic + 3 tRNA(Trp), cytoplasmic + 13 tRNA(Met), cytoplasmic + 11 tRNA(Cys), cytoplasmic + 12 tRNA(His), cytoplasmic + 21 tRNA(Tyr), cytoplasmic + 63 tRNA(Ala), cytoplasmic + 33 tRNA(Asn), cytoplasmic + 35 tRNA(Gln), cytoplasmic + 52 tRNA(Gly), cytoplasmic + 57 tRNA(Lys), cytoplasmic + 30 tRNA(Phe), cytoplasmic + 35 tRNA(Pro), cytoplasmic + 61 tRNA(Ser), cytoplasmic + 43 tRNA(Thr), cytoplasmic + 46 tRNA(Asp), cytoplasmic + KLMA 10065 peptide + 26 s_1583 + 62 s_1591 | cytoplasm | - | - | -
KLMA_10065 folding into c | KLMA 10065 peptide -> KLMA 10065 folding | cytoplasm | - | - | -
r_0764_complex_formation | KLMA 10065 folding -> r 0764 complex | cytoplasm | - | - | -
r_0766_fwd_complex_formation | KLMA 10065 folding -> r 0766 fwd complex | cytoplasm | - | - | -
r_0766_rvs_complex_formation | KLMA 10065 folding -> r 0766 rvs complex | cytoplasm | - | - | -
r_0770_complex_formation | KLMA 10065 folding -> r 0770 complex | cytoplasm | - | - | -
r_0771_fwd_complex_formation | KLMA 10065 folding -> r 0771 fwd complex | cytoplasm | - | - | -
r_0771_rvs_complex_formation | KLMA 10065 folding -> r 0771 rvs complex | cytoplasm | - | - | -
KLMA_10065 Misfolding | KLMA 10065 folding -> KLMA 10065 misfolding | cytoplasm | - | - | -
KLMA_10065 Misfolding | KLMA 10065 misfolding -> KLMA 10065 subunit | cytoplasm | - | - | -
r_KLMA_10065_subunit_degradation | 1042 ATP + 1042 H2O + KLMA 10065 subunit -> 1042 H+ + 1042 ADP + 1042 phosphate + 52 L-glycine + 61 L-serine + 62 L-glutamate + 35 L-glutamine + 46 L-aspartate + 63 L-alanine + 33 L-asparagine + 26 L-arginine + 43 L-threonine + 11 L-cysteine + 3 L-tryptophan + 13 L-methionine + 83 L-leucine + 72 L-valine + 45 L-isoleucine + 57 L-lysine + 35 L-proline + 12 L-histidine + 30 L-phenylalanine + 21 L-tyrosine | cytoplasm | - | - | -
Glu-tRNA(Gln):L-glutamine amido-ligase(ADP-forming) | ATP + H2O + L-glutamine + L-glutamyl-tRNA(Gln) -> 2 H+ + ADP + phosphate + L-glutamate + Gln-tRNA(Gln) | cytoplasm | - | KLMA_80375 | -
r_KLMA_10071_peptide_translation | 1239 ATP + 2478 H2O + 1239 GTP + 39 Val-tRNA(Val) + 53 Ile-tRNA(Ile) + 60 Leu-tRNA(Leu) + 12 Trp-tRNA(Trp) + 15 Met-tRNA(Met) + 14 Cys-tRNA(Cys) + 11 His-tRNA(His) + 29 Tyr-tRNA(Tyr) + 56 Ala-tRNA(Ala) + 32 Asn-tRNA(Asn) + 16 Gln-tRNA(Gln) + 50 Gly-tRNA(Gly) + 29 Lys-tRNA(Lys) + 41 Phe-tRNA(Phe) + 20 Pro-tRNA(Pro) + 55 Ser-tRNA(Ser) + 22 Thr-tRNA(Thr) + 24 Asp-tRNA(Asp) + 18 s_0428 + 23 s_0748 -> 2478 H+ + 1239 ADP + 2478 phosphate + 1239 GDP + 39 tRNA(Val), cytoplasmic + 53 tRNA(Ile), cytoplasmic + 60 tRNA(Leu), cytoplasmic + 12 tRNA(Trp), cytoplasmic + 15 tRNA(Met), cytoplasmic + 14 tRNA(Cys), cytoplasmic + 11 tRNA(His), cytoplasmic + 29 tRNA(Tyr), cytoplasmic + 56 tRNA(Ala), cytoplasmic + 32 tRNA(Asn), cytoplasmic + 16 tRNA(Gln), cytoplasmic + 50 tRNA(Gly), cytoplasmic + 29 tRNA(Lys), cytoplasmic + 41 tRNA(Phe), cytoplasmic + 20 tRNA(Pro), cytoplasmic + 55 tRNA(Ser), cytoplasmic + 22 tRNA(Thr), cytoplasmic + 24 tRNA(Asp), cytoplasmic + KLMA 10071 peptide + 18 s_1583 + 23 s_1591 | cytoplasm | - | - | -
KLMA_10071_Post_translation_PSTA_sec_RAC_complex | KLMA 10071 peptide -> KLMA 10071 translocate 1 | cytoplasm | - | - | -
KLMA_10071_Post_translation_PSTA_sec_Ssa1_Ydj1_Snl1_complex | ATP + H2O + KLMA 10071 translocate 1 -> H+ + ADP + phosphate + KLMA 10071 translocate 2 | cytoplasm | - | - | -
KLMA_10071_Post_translation_PSTA_sec_SEC61SEC63C_complex | KLMA 10071 translocate 2 -> KLMA 10071 translocate 3 | cytoplasm | - | - | -
L-Histidine:tRNA(His) ligase (AMP-forming) | ATP + L-histidine + tRNA(His), cytoplasmic -> AMP + diphosphate + His-tRNA(His) | cytoplasm | - | KLMA_70127 | -
r_KLMA_10078_peptide_translation | 557 ATP + 1114 H2O + 557 GTP + 29 Val-tRNA(Val) + 13 Ile-tRNA(Ile) + 26 Leu-tRNA(Leu) + 9 Trp-tRNA(Trp) + 11 Met-tRNA(Met) + 11 Cys-tRNA(Cys) + 10 His-tRNA(His) + 10 Tyr-tRNA(Tyr) + 16 Ala-tRNA(Ala) + 7 Asn-tRNA(Asn) + 6 Gln-tRNA(Gln) + 9 Gly-tRNA(Gly) + 8 Lys-tRNA(Lys) + 12 Phe-tRNA(Phe) + 15 Pro-tRNA(Pro) + 29 Ser-tRNA(Ser) + 22 Thr-tRNA(Thr) + 11 Asp-tRNA(Asp) + 15 s_0428 + 9 s_0748 -> 1114 H+ + 557 ADP + 1114 phosphate + 557 GDP + 29 tRNA(Val), cytoplasmic + 13 tRNA(Ile), cytoplasmic + 26 tRNA(Leu), cytoplasmic + 9 tRNA(Trp), cytoplasmic + 11 tRNA(Met), cytoplasmic + 11 tRNA(Cys), cytoplasmic + 10 tRNA(His), cytoplasmic + 10 tRNA(Tyr), cytoplasmic + 16 tRNA(Ala), cytoplasmic + 7 tRNA(Asn), cytoplasmic + 6 tRNA(Gln), cytoplasmic + 9 tRNA(Gly), cytoplasmic + 8 tRNA(Lys), cytoplasmic + 12 tRNA(Phe), cytoplasmic + 15 tRNA(Pro), cytoplasmic + 29 tRNA(Ser), cytoplasmic + 22 tRNA(Thr), cytoplasmic + 11 tRNA(Asp), cytoplasmic + KLMA 10078 peptide + 15 s_1583 + 9 s_1591 | cytoplasm | - | - | -
KLMA_10078 signal peptide recognition | KLMA 10078 peptide -> KLMA 10078 translocate 1 | cytoplasm | - | - | -
KLMA_10078 signal peptide recognition | KLMA 10078 translocate 1 -> KLMA 10078 translocate 2 | cytoplasm | - | - | -
Biding of KLMA_10078-SRPC-SRC to the translocator SEC61C SRCPC and SRC dissociation | 2 H2O + 2 GTP + KLMA 10078 translocate 2 -> H+ + 2 phosphate + 2 GDP + KLMA 10078 translocate 3 | cytoplasm | - | - | -
Biding of KLMA_10078-SRPC-SRC to the translocator SEC61C alternative SRCPC and SRC dissociation | 2 H2O + 2 GTP + KLMA 10078 translocate 2 -> H+ + 2 phosphate + 2 GDP + KLMA 10078 translocate 3 | cytoplasm | - | - | -
L-Isoleucine:tRNA(Ile) ligase (AMP-forming) | ATP + L-isoleucine + tRNA(Ile), cytoplasmic -> AMP + diphosphate + Ile-tRNA(Ile) | cytoplasm | - | KLMA_80369 | -
r_KLMA_10079_peptide_translation | 771 ATP + 1542 H2O + 771 GTP + 22 Val-tRNA(Val) + 32 Ile-tRNA(Ile) + 30 Leu-tRNA(Leu) + 4 Trp-tRNA(Trp) + 8 Met-tRNA(Met) + 6 Cys-tRNA(Cys) + 9 His-tRNA(His) + 16 Tyr-tRNA(Tyr) + 36 Ala-tRNA(Ala) + 9 Asn-tRNA(Asn) + 16 Gln-tRNA(Gln) + 31 Gly-tRNA(Gly) + 23 Lys-tRNA(Lys) + 10 Phe-tRNA(Phe) + 18 Pro-tRNA(Pro) + 20 Ser-tRNA(Ser) + 24 Thr-tRNA(Thr) + 28 Asp-tRNA(Asp) + 17 s_0428 + 26 s_0748 -> 1542 H+ + 771 ADP + 1542 phosphate + 771 GDP + 22 tRNA(Val), cytoplasmic + 32 tRNA(Ile), cytoplasmic + 30 tRNA(Leu), cytoplasmic + 4 tRNA(Trp), cytoplasmic + 8 tRNA(Met), cytoplasmic + 6 tRNA(Cys), cytoplasmic + 9 tRNA(His), cytoplasmic + 16 tRNA(Tyr), cytoplasmic + 36 tRNA(Ala), cytoplasmic + 9 tRNA(Asn), cytoplasmic + 16 tRNA(Gln), cytoplasmic + 31 tRNA(Gly), cytoplasmic + 23 tRNA(Lys), cytoplasmic + 10 tRNA(Phe), cytoplasmic + 18 tRNA(Pro), cytoplasmic + 20 tRNA(Ser), cytoplasmic + 24 tRNA(Thr), cytoplasmic + 28 tRNA(Asp), cytoplasmic + KLMA 10079 peptide + 17 s_1583 + 26 s_1591 | cytoplasm | - | - | -
KLMA_10079 folding into c | KLMA 10079 peptide -> KLMA 10079 folding | cytoplasm | - | - | -
r_0644_complex_formation | KLMA 10079 folding -> r 0644 complex | cytoplasm | - | - | -
KLMA_10079 Misfolding | KLMA 10079 folding -> KLMA 10079 misfolding | cytoplasm | - | - | -
KLMA_10079 Misfolding | KLMA 10079 misfolding -> KLMA 10079 subunit | cytoplasm | - | - | -
r_KLMA_10079_subunit_degradation | 499 ATP + 499 H2O + KLMA 10079 subunit -> 499 H+ + 499 ADP + 499 phosphate + 31 L-glycine + 20 L-serine + 26 L-glutamate + 16 L-glutamine + 28 L-aspartate + 36 L-alanine + 9 L-asparagine + 17 L-arginine + 24 L-threonine + 6 L-cysteine + 4 L-tryptophan + 8 L-methionine + 30 L-leucine + 22 L-valine + 32 L-isoleucine + 23 L-lysine + 18 L-proline + 9 L-histidine + 10 L-phenylalanine + 16 L-tyrosine | cytoplasm | - | - | -
L-Allothreonine acetaldehyde-lyase | acetaldehyde + L-glycine -> L-allothreonine | cytoplasm | - | KLMA_10781 | -
L-Allothreonine acetaldehyde-lyase | L-allothreonine -> acetaldehyde + L-glycine | cytoplasm | - | KLMA_10781 | -
L-Allothreonine acetaldehyde-lyase | acetaldehyde + L-glycine -> L-allothreonine | cytoplasm | - | KLMA_30275 | -
L-Allothreonine acetaldehyde-lyase | L-allothreonine -> acetaldehyde + L-glycine | cytoplasm | - | KLMA_30275 | -
S-adenosyl-L-methionine:L-histidine N-methyltransferase | S-adenosyl-L-methionine + L-histidine -> H+ + S-adenosyl-L-homocysteine + N(pros)-methyl-L-histidine | cytoplasm | - | KLMA_20552 | -
protein lysine[c]+S-adenosyl-L-methionine[c]<=>protein N6-methyl-L-lysine[c]+S-adenosyl-L-homocysteine[c] | H+ + S-adenosyl-L-homocysteine + protein N6-methyl-L-lysine -> S-adenosyl-L-methionine + protein lysine | cytoplasm | - | KLMA_20447 | -
S-Adenosyl-L-methionine:phosphatidyl-N-dimethylethanolamine N-methyltransferase | S-adenosyl-L-methionine + phosphatidyl-N-dimethylethanolamine -> S-adenosyl-L-homocysteine + phosphatidylcholine | cytoplasm | - | KLMA_30035 | -
phosphatidylcholine acylhydrolase | 2 H2O + phosphatidylcholine -> 2 fatty acid + sn-glycero-3-phosphocholine | cytoplasm | - | KLMA_50177 | -
sn-Glycero-3-phosphocholine glycerophosphohydrolase | H2O + sn-glycero-3-phosphocholine -> 2 H+ + glycerol 3-phosphate + choline | cytoplasm | - | KLMA_50022 | -
sn-Glycero-3-phosphoethanolamine glycerophosphohydrolase | H+ + glycerol 3-phosphate + ethanolamine -> H2O + sn-glycero-3-phosphoethanolamine | cytoplasm | - | KLMA_50022 | -
sn-Glycero-3-phosphoethanolamine glycerophosphohydrolase | H2O + sn-glycero-3-phosphoethanolamine -> H+ + glycerol 3-phosphate + ethanolamine | cytoplasm | - | KLMA_50022 | -
ATP:ethanolamine O-phosphotransferase | ATP + ethanolamine -> H+ + ADP + O-phosphoethanolamine | cytoplasm | - | KLMA_50492 | -
CTP:ethanolamine-phosphate cytidylyltransferase | H+ + O-phosphoethanolamine + CTP -> diphosphate + CDP-ethanolamine | cytoplasm | - | KLMA_40044 | -
CDPethanolamine:1,2-diacylglycerol ethanolaminephosphotransferase | 1,2-diacyl-sn-glycerol + CDP-ethanolamine -> H+ + CMP + phosphatidylethanolamine | cytoplasm | - | KLMA_60263 | -
Phosphatidylethanolamine phosphatidohydrolase | H2O + phosphatidylethanolamine -> H+ + phosphatidate + ethanolamine | cytoplasm | - | KLMA_40231 | -
sn-Glycero-3-phosphoethanolamine glycerophosphohydrolase | H+ + glycerol 3-phosphate + ethanolamine -> H2O + sn-glycero-3-phosphoethanolamine | cytoplasm | - | KLMA_40537 | -
sn-Glycero-3-phosphoethanolamine glycerophosphohydrolase | H2O + sn-glycero-3-phosphoethanolamine -> H+ + glycerol 3-phosphate + ethanolamine | cytoplasm | - | KLMA_40537 | -
S-Adenosyl-L-methionine:phosphatidylethanolamine N-methyltransferase | S-adenosyl-L-methionine + phosphatidylethanolamine -> 2 H+ + S-adenosyl-L-homocysteine + phosphatidyl-N-methylethanolamine | cytoplasm | - | KLMA_40103 | -
protein lysine[c]+S-adenosyl-L-methionine[c]<=>protein N6-methyl-L-lysine[c]+S-adenosyl-L-homocysteine[c] | H+ + S-adenosyl-L-homocysteine + protein N6-methyl-L-lysine -> S-adenosyl-L-methionine + protein lysine | cytoplasm | - | KLMA_40588 | -
S-Adenosyl-L-methionine:phosphatidylethanolamine N-methyltransferase | S-adenosyl-L-methionine + phosphatidylethanolamine -> 2 H+ + S-adenosyl-L-homocysteine + phosphatidyl-N-methylethanolamine | cytoplasm | - | KLMA_30035 | -
protein lysine[c]+S-adenosyl-L-methionine[c]<=>protein N6-methyl-L-lysine[c]+S-adenosyl-L-homocysteine[c] | H+ + S-adenosyl-L-homocysteine + protein N6-methyl-L-lysine -> S-adenosyl-L-methionine + protein lysine | cytoplasm | - | KLMA_60442 | -
S-Adenosyl-L-methionine:phosphatidyl-N-methylethanolamine N-methyltransferase | S-adenosyl-L-methionine + phosphatidyl-N-methylethanolamine -> S-adenosyl-L-homocysteine + phosphatidyl-N-dimethylethanolamine | cytoplasm | - | KLMA_30035 | -
protein lysine[c]+S-adenosyl-L-methionine[c]<=>protein N6-methyl-L-lysine[c]+S-adenosyl-L-homocysteine[c] | H+ + S-adenosyl-L-homocysteine + protein N6-methyl-L-lysine -> S-adenosyl-L-methionine + protein lysine | cytoplasm | - | KLMA_60252 | -
S-adenosyl-L-methionine:1,2-diacyl-sn-glycerol 3-amino-3-carboxypropyltransferase | 1,2-diacyl-sn-glycerol + S-adenosyl-L-methionine -> 2 H+ + 5-S-methyl-5-thioadenosine + diacylglycerylhomoserine | cytoplasm | - | KLMA_40266 | -
S-methyl-5'-thioadenosine:phosphate S-methyl-5-thio-alpha-D-ribosyl-transferase | phosphate + 5-S-methyl-5-thioadenosine -> adenine + S-methyl-5-thio-alpha-D-ribose 1-phosphate | cytoplasm | - | KLMA_30225 | -
5-Methylthio-5-deoxy-D-ribose-1-phosphate ketol-isomerase | S-methyl-5-thio-alpha-D-ribose 1-phosphate -> S-methyl-5-thio-D-ribulose 1-phosphate | cytoplasm | - | KLMA_50452 | -
5-Methylthio-5-deoxy-D-ribose-1-phosphate ketol-isomerase | S-methyl-5-thio-D-ribulose 1-phosphate -> S-methyl-5-thio-alpha-D-ribose 1-phosphate | cytoplasm | - | KLMA_50452 | -
S-Methyl-5-thio-D-ribulose-1-phosphate hydro-lyase | S-methyl-5-thio-D-ribulose 1-phosphate -> H2O + 5-(methylsulfanyl)-2,3-dioxopentyl phosphate | cytoplasm | - | KLMA_60082 | -
S-Methyl-5-thio-D-ribulose-1-phosphate hydro-lyase | H2O + 5-(methylsulfanyl)-2,3-dioxopentyl phosphate -> S-methyl-5-thio-D-ribulose 1-phosphate | cytoplasm | - | KLMA_60082 | -
5-(methylsulfanyl)-2,3-dioxopentyl phosphate[c]<=>2-hydroxy-3-keto-5-methylthiopentenyl-1-phosphate[c] | 5-(methylsulfanyl)-2,3-dioxopentyl phosphate -> 2-hydroxy-3-keto-5-methylthiopentenyl-1-phosphate | cytoplasm | - | KLMA_10705 | -
5-(methylsulfanyl)-2,3-dioxopentyl phosphate[c]<=>2-hydroxy-3-keto-5-methylthiopentenyl-1-phosphate[c] | 2-hydroxy-3-keto-5-methylthiopentenyl-1-phosphate -> 5-(methylsulfanyl)-2,3-dioxopentyl phosphate | cytoplasm | - | KLMA_10705 | -
5-(methylthio)-2,3-dioxopentyl-phosphate phosphohydrolase (isomerizing) | H2O + 5-(methylsulfanyl)-2,3-dioxopentyl phosphate -> phosphate + 1,2-dihydroxy-5-(methylthio)pent-1-en-3-one | cytoplasm | - | KLMA_10705 | -
2-hydroxy-5-(methylthio)-3-oxopent-1-enyl phosphate phosphohydrolase | phosphate + 1,2-dihydroxy-5-(methylthio)pent-1-en-3-one -> H2O + 2-hydroxy-3-keto-5-methylthiopentenyl-1-phosphate | cytoplasm | - | KLMA_10705 | -
2-hydroxy-5-(methylthio)-3-oxopent-1-enyl phosphate phosphohydrolase | H2O + 2-hydroxy-3-keto-5-methylthiopentenyl-1-phosphate -> phosphate + 1,2-dihydroxy-5-(methylthio)pent-1-en-3-one | cytoplasm | - | KLMA_10705 | -
5-(methylthio)-2,3-dioxopentyl-phosphate phosphohydrolase (isomerizing) | phosphate + 1,2-dihydroxy-5-(methylthio)pent-1-en-3-one -> H2O + 5-(methylsulfanyl)-2,3-dioxopentyl phosphate | cytoplasm | - | KLMA_10705 | -
S-adenosylmethionine:diacylglycerylhomoserine N-methyltransferase (diacylglyceryl-N,N,N-trimethylhomoserine-forming) | 3 S-adenosyl-L-methionine + diacylglycerylhomoserine -> 3 H+ + 3 S-adenosyl-L-homocysteine + diacylglyceryl-N,N,N-trimethylhomoserine | cytoplasm | - | KLMA_40266 | -
protein lysine[c]+S-adenosyl-L-methionine[c]<=>protein N6-methyl-L-lysine[c]+S-adenosyl-L-homocysteine[c] | H+ + S-adenosyl-L-homocysteine + protein N6-methyl-L-lysine -> S-adenosyl-L-methionine + protein lysine | cytoplasm | - | KLMA_10383 | -
S-adenosyl-L-methionine carboxy-lyase [(5-deoxy-5-adenosyl)(3-aminopropyl)methylsulfonium-forming] | H+ + S-adenosyl-L-methionine -> CO2 + S-adenosylmethioninamine | cytoplasm | - | KLMA_30557 | -
S-adenosylmethioninamine:putrescine 3-aminopropyltransferase | S-adenosylmethioninamine + putrescine -> H+ + 5-S-methyl-5-thioadenosine + spermidine | cytoplasm | - | KLMA_80294 | -
S-adenosylmethioninamine:spermidine 3-aminopropyltransferase | S-adenosylmethioninamine + spermidine -> H+ + 5-S-methyl-5-thioadenosine + spermine | cytoplasm | - | KLMA_80294 | -
spermidine:oxygen oxidoreductase (spermidine-forming) | H2O + oxygen + spermine -> H+ + hydrogen peroxide + spermidine + 3-aminopropanal | cytoplasm | - | KLMA_40378 | -
S-adenosylmethioninamine:spermidine 3-aminopropyltransferase | S-adenosylmethioninamine + spermidine -> H+ + 5-S-methyl-5-thioadenosine + spermine | cytoplasm | - | KLMA_50519 | -
spermidine:oxygen oxidoreductase (3-aminopropanal-forming) | H2O + oxygen + spermidine -> H+ + hydrogen peroxide + putrescine + 3-aminopropanal | cytoplasm | - | KLMA_40378 | -
S-adenosylmethioninamine:putrescine 3-aminopropyltransferase | S-adenosylmethioninamine + putrescine -> H+ + 5-S-methyl-5-thioadenosine + spermidine | cytoplasm | - | KLMA_50519 | -
Spermidine:eIF5A-lysine 4-aminobutyltransferase (propane-1,3-diamine-forming) | spermidine + [eIF5A-precursor]-lysine -> H+ + [eIF5A-precursor]-deoxyhypusine + trimethylenediamine | cytoplasm | - | KLMA_70371 | -
dehydrospermidine:[enzyme]-lysine N-4-aminobutylidenetransferase | N-(4-aminobutylidene)-[eIF5A-precursor]-lysine + trimethylenediamine -> 2 H+ + [eIF5A-precursor]-lysine + dehydrospermidine | cytoplasm | - | KLMA_70371 | -
dehydrospermidine:[enzyme]-lysine N-4-aminobutylidenetransferase | 2 H+ + [eIF5A-precursor]-lysine + dehydrospermidine -> N-(4-aminobutylidene)-[eIF5A-precursor]-lysine + trimethylenediamine | cytoplasm | - | KLMA_70371 | -
[eIF5A-precursor]-deoxyhypusine:NAD+ oxidoreductase | H+ + NADH + N-(4-aminobutylidene)-[eIF5A-precursor]-lysine -> NAD + [eIF5A-precursor]-deoxyhypusine | cytoplasm | - | KLMA_70371 | -
[eIF5A-precursor]-deoxyhypusine:NAD+ oxidoreductase | NAD + [eIF5A-precursor]-deoxyhypusine -> H+ + NADH + N-(4-aminobutylidene)-[eIF5A-precursor]-lysine | cytoplasm | - | KLMA_70371 | -
spermidine:NAD+ oxidoreductase | 4 H+ + NADH + dehydrospermidine -> NAD + spermidine | cytoplasm | - | KLMA_70371 | -
spermidine:NAD+ oxidoreductase | NAD + spermidine -> 4 H+ + NADH + dehydrospermidine | cytoplasm | - | KLMA_70371 | -
Putrescine:oxygen oxidoreductase (deaminating) | H2O + oxygen + putrescine -> hydrogen peroxide + ammonium + 4-aminobutanal | cytoplasm | - | KLMA_60327 | -
4-aminobutanal:NAD+ 1-oxidoreductase; | H2O + NAD + 4-aminobutanal -> 2 H+ + NADH + gamma-aminobutyrate | cytoplasm | - | KLMA_20673 | -
4-aminobutanal:NAD+ 1-oxidoreductase; | 2 H+ + NADH + gamma-aminobutyrate -> H2O + NAD + 4-aminobutanal | cytoplasm | - | KLMA_20673 | -
4-aminobutanal:NAD+ 1-oxidoreductase; | H2O + NAD + 4-aminobutanal -> 2 H+ + NADH + gamma-aminobutyrate | cytoplasm | - | KLMA_50012 | -
4-aminobutanal:NAD+ 1-oxidoreductase; | 2 H+ + NADH + gamma-aminobutyrate -> H2O + NAD + 4-aminobutanal | cytoplasm | - | KLMA_50012 | -
4-aminobutanal:NAD+ 1-oxidoreductase; | H2O + NAD + 4-aminobutanal -> 2 H+ + NADH + gamma-aminobutyrate | cytoplasm | - | KLMA_40404 | -
4-aminobutanal:NAD+ 1-oxidoreductase; | 2 H+ + NADH + gamma-aminobutyrate -> H2O + NAD + 4-aminobutanal | cytoplasm | - | KLMA_40404 | -
4-aminobutanal:NAD+ 1-oxidoreductase; | H2O + NAD + 4-aminobutanal -> 2 H+ + NADH + gamma-aminobutyrate | cytoplasm | - | KLMA_10742 | -
4-aminobutanal:NAD+ 1-oxidoreductase; | 2 H+ + NADH + gamma-aminobutyrate -> H2O + NAD + 4-aminobutanal | cytoplasm | - | KLMA_10742 | -
4-aminobutanal:NAD+ 1-oxidoreductase; | H2O + NAD + 4-aminobutanal -> 2 H+ + NADH + gamma-aminobutyrate | cytoplasm | - | KLMA_20672 | -
4-aminobutanal:NAD+ 1-oxidoreductase; | 2 H+ + NADH + gamma-aminobutyrate -> H2O + NAD + 4-aminobutanal | cytoplasm | - | KLMA_20672 | -
3-aminopropanal:NAD+ oxidoreductase | H2O + NAD + 3-aminopropanal -> H+ + NADH + beta-alanine | cytoplasm | - | KLMA_20673 | -
3-aminopropanal:NAD+ oxidoreductase | H2O + NAD + 3-aminopropanal -> H+ + NADH + beta-alanine | cytoplasm | - | KLMA_50012 | -
3-aminopropanal:NAD+ oxidoreductase | H2O + NAD + 3-aminopropanal -> H+ + NADH + beta-alanine | cytoplasm | - | KLMA_40404 | -
3-aminopropanal:NAD+ oxidoreductase | H2O + NAD + 3-aminopropanal -> H+ + NADH + beta-alanine | cytoplasm | - | KLMA_10742 | -
3-aminopropanal:NAD+ oxidoreductase | H2O + NAD + 3-aminopropanal -> H+ + NADH + beta-alanine | cytoplasm | - | KLMA_20672 | -
protein lysine[c]+S-adenosyl-L-methionine[c]<=>protein N6-methyl-L-lysine[c]+S-adenosyl-L-homocysteine[c] | S-adenosyl-L-methionine + protein lysine -> H+ + S-adenosyl-L-homocysteine + protein N6-methyl-L-lysine | cytoplasm | - | KLMA_20447 | -
protein lysine[c]+S-adenosyl-L-methionine[c]<=>protein N6-methyl-L-lysine[c]+S-adenosyl-L-homocysteine[c] | H+ + S-adenosyl-L-homocysteine + protein N6-methyl-L-lysine -> S-adenosyl-L-methionine + protein lysine | cytoplasm | - | KLMA_10511 | -
protein lysine[c]+S-adenosyl-L-methionine[c]<=>protein N6-methyl-L-lysine[c]+S-adenosyl-L-homocysteine[c] | S-adenosyl-L-methionine + protein lysine -> H+ + S-adenosyl-L-homocysteine + protein N6-methyl-L-lysine | cytoplasm | - | KLMA_40588 | -
protein lysine[c]+S-adenosyl-L-methionine[c]<=>protein N6-methyl-L-lysine[c]+S-adenosyl-L-homocysteine[c] | H+ + S-adenosyl-L-homocysteine + protein N6-methyl-L-lysine -> S-adenosyl-L-methionine + protein lysine | cytoplasm | - | KLMA_30450 | -
protein lysine[c]+S-adenosyl-L-methionine[c]<=>protein N6-methyl-L-lysine[c]+S-adenosyl-L-homocysteine[c] | S-adenosyl-L-methionine + protein lysine -> H+ + S-adenosyl-L-homocysteine + protein N6-methyl-L-lysine | cytoplasm | - | KLMA_60442 | -
S-adenosyl-L-methionine:cytochrome-c-L-lysine N6-methyltransferase | H+ + S-adenosyl-L-homocysteine + protein N6,N6-dimethyl-L-lysine -> S-adenosyl-L-methionine + protein N6-methyl-L-lysine | cytoplasm | - | KLMA_20447 | -
protein lysine[c]+S-adenosyl-L-methionine[c]<=>protein N6-methyl-L-lysine[c]+S-adenosyl-L-homocysteine[c] | S-adenosyl-L-methionine + protein lysine -> H+ + S-adenosyl-L-homocysteine + protein N6-methyl-L-lysine | cytoplasm | - | KLMA_60252 | -
S-adenosyl-L-methionine:cytochrome-c-L-lysine N6-methyltransferase | H+ + S-adenosyl-L-homocysteine + protein N6,N6-dimethyl-L-lysine -> S-adenosyl-L-methionine + protein N6-methyl-L-lysine | cytoplasm | - | KLMA_40588 | -
protein lysine[c]+S-adenosyl-L-methionine[c]<=>protein N6-methyl-L-lysine[c]+S-adenosyl-L-homocysteine[c] | S-adenosyl-L-methionine + protein lysine -> H+ + S-adenosyl-L-homocysteine + protein N6-methyl-L-lysine | cytoplasm | - | KLMA_10383 | -
S-adenosyl-L-methionine:cytochrome-c-L-lysine N6-methyltransferase | H+ + S-adenosyl-L-homocysteine + protein N6,N6-dimethyl-L-lysine -> S-adenosyl-L-methionine + protein N6-methyl-L-lysine | cytoplasm | - | KLMA_60442 | -
protein lysine[c]+S-adenosyl-L-methionine[c]<=>protein N6-methyl-L-lysine[c]+S-adenosyl-L-homocysteine[c] | S-adenosyl-L-methionine + protein lysine -> H+ + S-adenosyl-L-homocysteine + protein N6-methyl-L-lysine | cytoplasm | - | KLMA_10511 | -
S-adenosyl-L-methionine:cytochrome-c-L-lysine N6-methyltransferase | H+ + S-adenosyl-L-homocysteine + protein N6,N6-dimethyl-L-lysine -> S-adenosyl-L-methionine + protein N6-methyl-L-lysine | cytoplasm | - | KLMA_60252 | -
protein lysine[c]+S-adenosyl-L-methionine[c]<=>protein N6-methyl-L-lysine[c]+S-adenosyl-L-homocysteine[c] | S-adenosyl-L-methionine + protein lysine -> H+ + S-adenosyl-L-homocysteine + protein N6-methyl-L-lysine | cytoplasm | - | KLMA_30450 | -
S-adenosyl-L-methionine:cytochrome-c-L-lysine N6-methyltransferase | H+ + S-adenosyl-L-homocysteine + protein N6,N6-dimethyl-L-lysine -> S-adenosyl-L-methionine + protein N6-methyl-L-lysine | cytoplasm | - | KLMA_10383 | -
S-adenosyl-L-methionine:cytochrome-c-L-lysine N6-methyltransferase | S-adenosyl-L-methionine + protein N6-methyl-L-lysine -> H+ + S-adenosyl-L-homocysteine + protein N6,N6-dimethyl-L-lysine | cytoplasm | - | KLMA_20447 | -
S-adenosyl-L-methionine:cytochrome-c-L-lysine N6-methyltransferase | H+ + S-adenosyl-L-homocysteine + protein N6,N6-dimethyl-L-lysine -> S-adenosyl-L-methionine + protein N6-methyl-L-lysine | cytoplasm | - | KLMA_10511 | -
S-adenosyl-L-methionine:cytochrome-c-L-lysine N6-methyltransferase | S-adenosyl-L-methionine + protein N6-methyl-L-lysine -> H+ + S-adenosyl-L-homocysteine + protein N6,N6-dimethyl-L-lysine | cytoplasm | - | KLMA_40588 | -
S-adenosyl-L-methionine:cytochrome-c-L-lysine N6-methyltransferase | H+ + S-adenosyl-L-homocysteine + protein N6,N6-dimethyl-L-lysine -> S-adenosyl-L-methionine + protein N6-methyl-L-lysine | cytoplasm | - | KLMA_30450 | -
S-adenosyl-L-methionine:cytochrome-c-L-lysine N6-methyltransferase | S-adenosyl-L-methionine + protein N6-methyl-L-lysine -> H+ + S-adenosyl-L-homocysteine + protein N6,N6-dimethyl-L-lysine | cytoplasm | - | KLMA_60442 | -
S-Adenosyl-L-methionine:2-(3-carboxy-3-aminopropyl)-L-histidine methyltransferase | H+ + S-adenosyl-L-homocysteine + 2-[3-carboxy-3-(methylammonio)propyl]-L-histidine -> S-adenosyl-L-methionine + 2-(3-amino-3-carboxypropyl)-L-histidine | cytoplasm | - | KLMA_40290 | -
S-Adenosyl-L-methionine:2-(3-carboxy-3-aminopropyl)-L-histidine methyltransferase | S-adenosyl-L-methionine + 2-(3-amino-3-carboxypropyl)-L-histidine -> H+ + S-adenosyl-L-homocysteine + 2-[3-carboxy-3-(methylammonio)propyl]-L-histidine | cytoplasm | - | KLMA_40290 | -
S-Adenosyl-L-methionine:2-(3-carboxy-3-aminopropyl)-L-histidine methyltransferase | S-adenosyl-L-methionine + 2-[3-carboxy-3-(methylammonio)propyl]-L-histidine -> H+ + S-adenosyl-L-homocysteine + peptide 2-[3-carboxy-3-(dimethylammonio)propyl]-L-histidine | cytoplasm | - | KLMA_40290 | -
S-Adenosyl-L-methionine:2-(3-carboxy-3-aminopropyl)-L-histidine methyltransferase | H+ + S-adenosyl-L-homocysteine + peptide 2-[3-carboxy-3-(dimethylammonio)propyl]-L-histidine -> S-adenosyl-L-methionine + 2-[3-carboxy-3-(methylammonio)propyl]-L-histidine | cytoplasm | - | KLMA_40290 | -
S-adenosyl-L-methionine:cytochrome-c-L-lysine N6-methyltransferase | S-adenosyl-L-methionine + protein N6-methyl-L-lysine -> H+ + S-adenosyl-L-homocysteine + protein N6,N6-dimethyl-L-lysine | cytoplasm | - | KLMA_60252 | -
S-adenosyl-L-methionine:cytochrome-c-L-lysine N6-methyltransferase | S-adenosyl-L-methionine + protein N6,N6-dimethyl-L-lysine -> S-adenosyl-L-homocysteine + protein N6,N6,N6-trimethyl-L-lysine | cytoplasm | - | KLMA_40588 | -
S-adenosyl-L-methionine:cytochrome-c-L-lysine N6-methyltransferase | S-adenosyl-L-methionine + protein N6,N6-dimethyl-L-lysine -> S-adenosyl-L-homocysteine + protein N6,N6,N6-trimethyl-L-lysine | cytoplasm | - | KLMA_60442 | -
S-adenosyl-L-methionine:cytochrome-c-L-lysine N6-methyltransferase | S-adenosyl-L-methionine + protein N6,N6-dimethyl-L-lysine -> S-adenosyl-L-homocysteine + protein N6,N6,N6-trimethyl-L-lysine | cytoplasm | - | KLMA_60252 | -
S-adenosyl-L-methionine:cytochrome-c-L-lysine N6-methyltransferase | S-adenosyl-L-methionine + protein N6,N6-dimethyl-L-lysine -> S-adenosyl-L-homocysteine + protein N6,N6,N6-trimethyl-L-lysine | cytoplasm | - | KLMA_10383 | -
2 2-oxoglutarate[c]+2 oxygen[c]+protein N6,N6-dimethyl-L-lysine[c] => 2 carbon dioxide[c]+2 formaldehyde[c]+protein lysine[c]+2 succinate[c] | 2 2-oxoglutarate + 2 oxygen + protein N6,N6-dimethyl-L-lysine -> 2 CO2 + 2 succinate + 2 formaldehyde + protein lysine | cytoplasm | - | KLMA_40344 | -
2-dehydropantoate formaldehyde-lyase (3-methyl-2-oxobutanoate-forming) | formaldehyde + 3-methyl-2-oxobutanoate -> 2-dehydropantoate | cytoplasm | - | KLMA_10804 | -
2-dehydropantoate formaldehyde-lyase (3-methyl-2-oxobutanoate-forming) | 2-dehydropantoate -> formaldehyde + 3-methyl-2-oxobutanoate | cytoplasm | - | KLMA_10804 | -
2-oxoglutarate[c]+oxygen[c]+protein N6,N6-dimethyl-L-lysine[c] => carbon dioxide[c]+formaldehyde[c]+protein N6-methyl-L-lysine[c]+succinate[c] | 2-oxoglutarate + oxygen + protein N6,N6-dimethyl-L-lysine -> CO2 + succinate + formaldehyde + protein N6-methyl-L-lysine | cytoplasm | - | KLMA_40344 | -
S-adenosyl-L-methionine:cytochrome-c-L-lysine N6-methyltransferase | S-adenosyl-L-methionine + protein N6-methyl-L-lysine -> H+ + S-adenosyl-L-homocysteine + protein N6,N6-dimethyl-L-lysine | cytoplasm | - | KLMA_10383 | -
S-adenosyl-L-methionine:cytochrome-c-L-lysine N6-methyltransferase | S-adenosyl-L-methionine + protein N6-methyl-L-lysine -> H+ + S-adenosyl-L-homocysteine + protein N6,N6-dimethyl-L-lysine | cytoplasm | - | KLMA_10511 | -
S-adenosyl-L-methionine:cytochrome-c-L-lysine N6-methyltransferase | S-adenosyl-L-methionine + protein N6-methyl-L-lysine -> H+ + S-adenosyl-L-homocysteine + protein N6,N6-dimethyl-L-lysine | cytoplasm | - | KLMA_30450 | -
2-oxoglutarate[c]+oxygen[c]+protein N6-methyl-L-lysine[c] => carbon dioxide[c]+formaldehyde[c]+protein lysine[c]+succinate[c] | 2-oxoglutarate + oxygen + protein N6-methyl-L-lysine -> CO2 + succinate + formaldehyde + protein lysine | cytoplasm | - | KLMA_40344 | -
S-Adenosyl-L-methionine:8-amino-7-oxononanoate aminotransferase | S-adenosyl-L-methionine + 8-amino-7-oxononanoate -> 2 H+ + 7,8-diaminononanoate + S-adenosyl-4-methylthio-2-oxobutanoate | cytoplasm | - | KLMA_10007 | -
7,8-Diaminononanoate:carbon-dioxide cyclo-ligase | CO2 + ATP + 7,8-diaminononanoate -> H+ + ADP + phosphate + dethiobiotin | cytoplasm | - | KLMA_10006 | -
7,8-Diaminononanoate:carbon-dioxide cyclo-ligase | H+ + ADP + phosphate + dethiobiotin -> CO2 + ATP + 7,8-diaminononanoate | cytoplasm | - | KLMA_10006 | -
7,8-Diaminononanoate:carbon-dioxide cyclo-ligase | CO2 + ATP + 7,8-diaminononanoate -> H+ + ADP + phosphate + dethiobiotin | cytoplasm | - | KLMA_20832 | -
7,8-Diaminononanoate:carbon-dioxide cyclo-ligase | H+ + ADP + phosphate + dethiobiotin -> CO2 + ATP + 7,8-diaminononanoate | cytoplasm | - | KLMA_20832 | -
7,8-Diaminononanoate:carbon-dioxide cyclo-ligase | CO2 + ATP + 7,8-diaminononanoate -> H+ + ADP + phosphate + dethiobiotin | cytoplasm | - | KLMA_50636 | -
7,8-Diaminononanoate:carbon-dioxide cyclo-ligase | H+ + ADP + phosphate + dethiobiotin -> CO2 + ATP + 7,8-diaminononanoate | cytoplasm | - | KLMA_50636 | -
S-Adenosyl-L-methionine:8-amino-7-oxononanoate aminotransferase | S-adenosyl-L-methionine + 8-amino-7-oxononanoate -> 2 H+ + 7,8-diaminononanoate + S-adenosyl-4-methylthio-2-oxobutanoate | cytoplasm | - | KLMA_20831 | -
S-Adenosyl-L-methionine:8-amino-7-oxononanoate aminotransferase | S-adenosyl-L-methionine + 8-amino-7-oxononanoate -> 2 H+ + 7,8-diaminononanoate + S-adenosyl-4-methylthio-2-oxobutanoate | cytoplasm | - | KLMA_50635 | -
2 H+[c]+2 S-adenosyl-L-methionine[c] + uroporphyrin III[c] => 2 S-adenosyl-L-homocysteine[c]+sirohydrochlorin[c] | 2 H+ + 2 S-adenosyl-L-methionine + uroporphyrin III -> 2 S-adenosyl-L-homocysteine + sirohydrochlorin | cytoplasm | - | KLMA_30250 | -
Acyl-CoA:1-acyl-sn-glycero-3-phosphoethanolamine O-acyltransferase | CoA + phosphatidylethanolamine -> acyl-CoA + 1-acyl-sn-glycero-3-phosphoethanolamine | cytoplasm | - | KLMA_40179 | -
acyl-CoA:1-acyl-sn-glycerol-3-phosphate 2-O-acyltransferase | acyl-CoA + 1-acyl-sn-glycerol 3-phosphate -> CoA + phosphatidate | cytoplasm | - | KLMA_10402 | -
Acyl-CoA:2-acylglycerol O-acyltransferase | acyl-CoA + 1-acylglycerol -> CoA + 1,2-diacyl-sn-glycerol | cytoplasm | - | KLMA_20208 | -
1,2-diacyl-sn-glycerol acylhydrolase | H2O + 1,2-diacyl-sn-glycerol -> fatty acid + 1-acylglycerol | cytoplasm | - | KLMA_60413 | -
1,2-diacyl-sn-glycerol acylhydrolase | H2O + 1,2-diacyl-sn-glycerol -> fatty acid + 1-acylglycerol | cytoplasm | - | KLMA_60415 | -
1,2-diacyl-sn-glycerol acylhydrolase | H2O + 1,2-diacyl-sn-glycerol -> fatty acid + 1-acylglycerol | cytoplasm | - | KLMA_60426 | -
1,2-diacyl-sn-glycerol acylhydrolase | H2O + 1,2-diacyl-sn-glycerol -> fatty acid + 1-acylglycerol | cytoplasm | - | KLMA_10741 | -
1,2-diacyl-sn-glycerol acylhydrolase | H2O + 1,2-diacyl-sn-glycerol -> fatty acid + 1-acylglycerol | cytoplasm | - | KLMA_10124 | -
1,2-diacyl-sn-glycerol acylhydrolase | H2O + 1,2-diacyl-sn-glycerol -> fatty acid + 1-acylglycerol | cytoplasm | - | KLMA_10508 | -
1,2-diacyl-sn-glycerol acylhydrolase | H2O + 1,2-diacyl-sn-glycerol -> fatty acid + 1-acylglycerol | cytoplasm | - | KLMA_10402 | -
1,2-diacyl-sn-glycerol[c]+CTP[c]<=>CDP[c]+phosphatidate[c] | 1,2-diacyl-sn-glycerol + CTP -> H+ + phosphatidate + CDP | cytoplasm | - | KLMA_20319 | -
2'-Deoxycytidine diphosphate:oxidized-thioredoxin 2'-oxidoreductase | TRX1 + CDP -> H2O + TRX1 disulphide + dCDP | cytoplasm | - | KLMA_70170 | -
2'-Deoxyuridine 5'-triphosphate:oxydized-thioredoxin 2'-oxidoreductase | H2O + TRX1 disulphide + dUTP -> H+ + UTP + TRX1 | cytoplasm | - | KLMA_60077 | -
ATP:UDP phosphotransferase | ADP + UTP -> ATP + UDP | cytoplasm | - | KLMA_10663 | -
UTP phosphohydrolase | H2O + UTP -> H+ + phosphate + UDP | cytoplasm | - | KLMA_50381 | -
UTP:cytidine 5'-phosphotransferase | UTP + cytidine -> H+ + UDP + CMP | cytoplasm | - | KLMA_50229 | -
UTP:cytidine 5'-phosphotransferase | UTP + cytidine -> H+ + UDP + CMP | cytoplasm | - | KLMA_60464 | -
UTP:ammonia ligase (ADP-forming) | ATP + UTP + ammonium -> 2 H+ + ADP + phosphate + CTP | cytoplasm | - | KLMA_70086 | -
CTP phosphohydrolase | H2O + CTP -> H+ + phosphate + CDP | cytoplasm | - | KLMA_50381 | -
2'-Deoxycytidine diphosphate:oxidized-thioredoxin 2'-oxidoreductase | TRX1 + CDP -> H2O + TRX1 disulphide + dCDP | cytoplasm | - | KLMA_30199 | -
L-methionine:thioredoxin-disulfide S-oxidoreductase [L-methionine (R)-S-oxide-forming] | H2O + TRX1 disulphide + L-methionine -> TRX1 + L-methionine (R)-S-oxide | cytoplasm | - | KLMA_40301 | -
2'-Deoxyuridine 5'-triphosphate:oxydized-thioredoxin 2'-oxidoreductase | H+ + TRX1 + CTP -> H2O + TRX1 disulphide + dCTP | cytoplasm | - | KLMA_60077 | -